Desulfovibrio desulfuricans G20 SEED model (ModelSEED/ProjectNotebooks): Glycolysis and Gluconeogenesis
Organism: Desulfovibrio desulfuricans
6 reactions and 9 genes.

1. D-Glyceraldehyde-3-phosphate:NAD+ oxidoreductase(phosphorylating), EC 1.2.1.12
   NAD + Phosphate + Glyceraldehyde3-phosphate <-> NADH + 1,3-Bisphospho-D-glycerate  (cytosol)
   Genes: peg.2439 or peg.2700

2. ATP:3-phospho-D-glycerate 1-phosphotransferase, EC 2.7.2.3
   ATP + H+ + 3-Phosphoglycerate <-> ADP + 1,3-Bisphospho-D-glycerate  (cytosol)
   Genes: peg.2817

3. 2-Phospho-D-glycerate 2,3-phosphomutase, EC 5.4.2.1
   2-Phospho-D-glycerate <-> 3-Phosphoglycerate  (cytosol)
   Genes: peg.3153 or peg.64

4. 2-Phospho-D-glycerate hydro-lyase, EC 4.2.1.11
   2-Phospho-D-glycerate <-> H2O + Phosphoenolpyruvate  (cytosol)
   Genes: peg.1085

5. Pyrophosphate:D-fructose-6-phosphate 1-phosphotransferase, EC 2.7.1.90
   PPi + D-fructose-6-phosphate <-> Phosphate + H+ + D-fructose-1,6-bisphosphate  (cytosol)
   Genes: peg.1364

6. D-Fructose-1,6-bisphosphate 1-phosphohydrolase, EC 3.1.3.11
   H2O + D-fructose-1,6-bisphosphate -> Phosphate + H+ + D-fructose-6-phosphate  (cytosol)
   Genes: peg.1107 or peg.2284

Genes: peg.2439, peg.2700, peg.3153, peg.64, peg.1085, peg.1364, peg.2817, peg.1107, peg.2284